Lysine biosynthesis in an organism or community that the file does not name
Subsystem of M8_S152.asm1 (Gibbons-Lab/2023_cdiff_venturelli), a genome-scale metabolic model of an organism or community that the file does not name. It holds 3 reactions and 3 genes.
The model file names no subsystems; reactions are grouped by the subsystem or pathway that their identifiers have in BiGG, VMH, KEGG or MetaCyc, so a group may be only a fragment of its pathway.

1. AACT
   Acetyl-CoA + 2-Oxoglutarate + H2O + 2 H+ <=> CoA + 2 Hydroxybutane 1 2 4 tricarboxylate C7H7O7  (cytosol)
   Genes: M8_S152_k141_27_42

2. Dihydrodipicolinate reductase (NADH) reversible, EC 1.3.1.26
   2,3-Dihydrodipicolinate + H+ + NADH => NAD+ + 2,3,4,5-Tetrahydrodipicolinate  (cytosol)
   Genes: M8_S152_k141_70_43 or M8_S152_k141_70_46

3. HICITD
   Homoisocitrate C7H7O7 + NAD+ <=> 2 Oxoadipate + CO2 + 3 H+ + NADH  (cytosol)
   Genes: M8_S152_k141_27_42